2-Acyl-sn-glycero-3-phosphoglycerol (N-C14:0) metabolism (SMP0698311)

Organism: Salmonella
Category: Metabolite Pathway / Metabolic
Propagated by homology from SMP0653532

Summary:
The metabolism of 1-Acyl-sn-glycero-3-phosphoethanolamine compounds represents a tightly coordinated sequence of biosynthetic and degradative processes that connect lipid metabolism with central carbon pathways such as glycolysis. The pathway typically begins with the formation of glycerol 3-phosphate, generated through the NADPH-dependent reduction of dihydroxyacetone phosphate (DHAP) by glycerol-3-phosphate dehydrogenase, linking the lipid pathway to glycolytic intermediates. This glycerol 3-phosphate then serves as a foundational scaffold for phospholipid biosynthesis. In the first acylation step, glycerol-3-phosphate acyltransferase transfers an acyl group from a corresponding acyl-CoA (such as lauroyl-, myristoyl-, or palmitoyl-CoA) to the sn-1 position, producing a lysophosphatidic acid (LysoPA) species. A second acyl chain, typically unsaturated, is added at the sn-2 position by 1-acylglycerol-3-phosphate O-acyltransferase, forming a fully acylated phosphatidic acid (PA). This PA is then activated by CDP-diglyceride synthetase using cytidine triphosphate (CTP) to yield CDP-diacylglycerol (CDP-DG), a key intermediate in the biosynthesis of phospholipids. Through the action of phosphatidylserine synthase, L-serine is incorporated to form phosphatidylserine (PS), which is subsequently decarboxylated by phosphatidylserine decarboxylase to produce phosphatidylethanolamine (PE). This PE can then undergo N-acylation of its ethanolamine headgroup, catalyzed by phospholipase A1, which transfers an additional acyl group (often saturated) from an acyl-CoA to form 1-Acyl-sn-glycero-3-phosphoethanolamine (N-acyl-PE). At this point, the N-acyl-PE molecule may function as a membrane-associated signaling or structural lipid. However, it can also be routed back into central metabolism. Glycerophosphoryl diester phosphodiesterase hydrolyzes the compound to yield 1-acyl-sn-glycerol 3-phosphate, ethanolamine, and a proton. The liberated ethanolamine is further catabolized by ethanolamine ammonia-lyase, which converts it into acetaldehyde and ammonia. Acetaldehyde is then oxidized by acetaldehyde dehydrogenase in the presence of NAD⁺ and Coenzyme A to form acetyl-CoA, a core metabolic intermediate that feeds directly into the TCA cycle or glycolysis via the acetyl-CoA.